AGORA2 Enterococcus faecium 9830091 5: Vitamin B6 metabolism
Organism: Enterococcus faecium 9830091 5
4 reactions and 5 genes.

1. Erythrose 4-phosphate dehydrogenase (E4PD), EC 1.2.1.72
   D-Erythrose 4-phosphate + Water + Nicotinamide adenine dinucleotide ⇌ 4-Phospho-D-erythronate + 2 proton + Nicotinamide adenine dinucleotide - reduced  (cytosol)
   Genes: 1157433.3.1168.peg or 1157433.3.2179.peg

2. Erythronate 4-phosphate (4per) dehydrogenase (PERD), EC 1.1.1.290
   4-Phospho-D-erythronate + Nicotinamide adenine dinucleotide ⇌ proton + Nicotinamide adenine dinucleotide - reduced + 2-Oxo-3-hydroxy-4-phosphobutanoate  (cytosol)
   Genes: 1157433.3.1603_4.peg or 1157433.3.1836_4.peg

3. Pyridoxine biosynthesis glutamine amidotransferase (PLPS), EC 2.4.2.-
   Glyceraldehyde 3-phosphate + L-glutamine + D-ribulose 5-phosphate(2-) → L-glutamate + 3 Water + proton + hydrogenphosphate + Pyridoxal 5-phosphate  (cytosol)

4. Pyridoxal Kinase (PYDXK), EC 2.7.1.35
   ATP + Pyridoxal → ADP + proton + Pyridoxal 5-phosphate  (cytosol)
   Genes: 1157433.3.1066_12.peg